One subsystem of filtered-Reactions.tbl (DriesClose/Validation-PaRMMoSaHN), a genome-scale metabolic model of an organism or community that the file does not name: 3 reactions and 2 genes.

- H2O + L-Glutamine -> NH3 + L-Glutamate in the cytosol. L-Glutamine amidohydrolase (EC 3.5.1.38, 3.5.1.2), encoded by BPNJPA_12950. KEGG R00256; MetaNetX MNXR100030.
- ATP + L-Glutamate + tRNA-Glu -> H+ + AMP + PPi + L-Glutamyl-tRNA-Glu in the cytosol. L-Glutamate:tRNA(Glu) ligase (AMP-forming) (EC 6.1.1.17), encoded by BPNJPA_05945. KEGG R05578; MetaNetX MNXR100295.
- H2O + D-Glutamine -> NH3 + D-Glutamate in the cytosol. D-Glutamine amidohydrolase (EC 3.5.1.38, 3.5.1.2), encoded by BPNJPA_12950. KEGG R01579; MetaNetX MNXR107063.

Subsystem: glutaminyl-tRNAgln biosynthesis via transamidation